# Amino sugar and nucleotide sugar metabolism - Streptococcus thermophilus ASCC 1275
KEGG pathway sthe00520
Organism: Streptococcus thermophilus ASCC 1275 (Prokaryotes > Bacteria > Bacilli > Streptococcus)
Derived from the reference map by orthology, which does not show that the pathway is active here.
Only part of this genome's gene assignments is listed here.
Class: Metabolism > Glycan biosynthesis and metabolism

UDP-MurNAc biosynthesis, Fru-6P => UDP-MurNAc (module M00995, complete in this genome)
(1) D-Fructose 6-phosphate => D-Glucosamine 6-phosphate. L-Glutamine + D-Fructose 6-phosphate <=> L-Glutamate + D-Glucosamine 6-phosphate (R00768, EC 2.6.1.16). Catalysed by glutamine---fructose-6-phosphate transaminase (isomerizing): T303_05515.
(2) D-Glucosamine 6-phosphate <=> alpha-D-Glucosamine 1-phosphate. alpha-D-Glucosamine 1-phosphate <=> D-Glucosamine 6-phosphate (R02060, EC 5.4.2.10). Catalysed by phosphoglucosamine mutase: T303_07195.
(3) alpha-D-Glucosamine 1-phosphate => N-Acetyl-alpha-D-glucosamine 1-phosphate. Acetyl-CoA + alpha-D-Glucosamine 1-phosphate <=> CoA + N-Acetyl-alpha-D-glucosamine 1-phosphate (R05332, EC 2.3.1.157). Catalysed by bifunctional UDP-N-acetylglucosamine pyrophosphorylase / glucosamine-1-phosphate N-acetyltransferase: T303_03955.
(4) N-Acetyl-alpha-D-glucosamine 1-phosphate => UDP-N-acetyl-alpha-D-glucosamine. UTP + N-Acetyl-alpha-D-glucosamine 1-phosphate <=> Diphosphate + UDP-N-acetyl-alpha-D-glucosamine (R00416, EC 2.7.7.23). Catalysed by bifunctional UDP-N-acetylglucosamine pyrophosphorylase / glucosamine-1-phosphate N-acetyltransferase: T303_03955.
(5) UDP-N-acetyl-alpha-D-glucosamine => UDP-N-acetyl-3-(1-carboxyvinyl)-D-glucosamine. Phosphoenolpyruvate + UDP-N-acetyl-alpha-D-glucosamine <=> UDP-N-acetyl-3-(1-carboxyvinyl)-D-glucosamine + Orthophosphate (R00660, EC 2.5.1.7). Catalysed by UDP-N-acetylglucosamine 1-carboxyvinyltransferase: T303_06680.
(6) UDP-N-acetyl-3-(1-carboxyvinyl)-D-glucosamine => UDP-N-acetylmuramate. UDP-N-acetylmuramate + NAD+ <=> UDP-N-acetyl-3-(1-carboxyvinyl)-D-glucosamine + NADH + H+ (R03191, EC 1.3.1.98). Catalysed by UDP-N-acetylmuramate dehydrogenase: murB (T303_08515). Alternatively: UDP-N-acetylmuramate + NADP+ <=> UDP-N-acetyl-3-(1-carboxyvinyl)-D-glucosamine + NADPH + H+ (R03192, EC 1.3.1.98). Catalysed by UDP-N-acetylmuramate dehydrogenase: murB.

UDP-Glc biosynthesis, Glc => UDP-Glc (module M00549, complete in this genome)
(1) alpha-D-Glucose => alpha-D-Glucose 6-phosphate. ATP + alpha-D-Glucose <=> ADP + alpha-D-Glucose 6-phosphate (R01786, EC 2.7.1.2). Catalysed by glucokinase: T303_04850.
(2) alpha-D-Glucose 6-phosphate <=> D-Glucose 1-phosphate. D-Glucose 1-phosphate <=> alpha-D-Glucose 6-phosphate (R00959, EC 5.4.2.2). Catalysed by phosphoglucomutase: T303_05140.
(3) D-Glucose 1-phosphate <=> UDP-glucose. UTP + D-Glucose 1-phosphate <=> Diphosphate + UDP-glucose (R00289, EC 2.7.7.9). Catalysed by UTP--glucose-1-phosphate uridylyltransferase: T303_00105.

UDP-Gal biosynthesis, Gal => UDP-Gal (module M00554, complete in this genome)
(1) alpha-D-Galactose => alpha-D-Galactose 1-phosphate. ATP + alpha-D-Galactose <=> ADP + alpha-D-Galactose 1-phosphate (R01092, EC 2.7.1.6). Catalysed by galactokinase: T303_07890.
(2) alpha-D-Galactose 1-phosphate <=> UDP-alpha-D-galactose. UDP-glucose + alpha-D-Galactose 1-phosphate <=> D-Glucose 1-phosphate + UDP-alpha-D-galactose (R00955, EC 2.7.7.12). Catalysed by UDPglucose--hexose-1-phosphate uridylyltransferase: T303_07885.

UDP-Galf biosynthesis, UDP-Glc => UDP-Galf (module M01004, complete in this genome)
(1) UDP-glucose <=> UDP-alpha-D-galactose (R00291, EC 5.1.3.2). Catalysed by UDP-glucose 4-epimerase: T303_07880.
(2) UDP-alpha-D-galactose <=> UDP-alpha-D-galactofuranose (R00505, EC 5.4.99.9). Catalysed by UDP-galactopyranose mutase: T303_06336.

Further reactions
- D-Fructose 6-phosphate <=> D-Mannose 6-phosphate. D-Mannose 6-phosphate <=> D-Fructose 6-phosphate (R00772, EC 5.3.1.8). Catalysed by mannose-6-phosphate isomerase: T303_09495.
- D-Glucosamine 6-phosphate => D-Fructose 6-phosphate. D-Glucosamine 6-phosphate + H2O <=> D-Fructose 6-phosphate + Ammonia (R00765, EC 3.5.99.6). Catalysed by glucosamine-6-phosphate deaminase: T303_03845.
- N-Acetyl-D-glucosamine 6-phosphate => D-Glucosamine 6-phosphate. N-Acetyl-D-glucosamine 6-phosphate + H2O <=> D-Glucosamine 6-phosphate + Acetate (R02059, EC 3.5.1.25). Catalysed by N-acetylglucosamine-6-phosphate deacetylase: T303_03610.
- alpha-D-Glucose 6-phosphate <=> beta-D-Fructose 6-phosphate (R02740, EC 5.3.1.9). Catalysed by glucose-6-phosphate isomerase: T303_02195.
- alpha-D-Glucose 6-phosphate <=> D-Fructose 6-phosphate (R13199, EC 5.3.1.9). Catalysed by glucose-6-phosphate isomerase: T303_02195.
- D-Glucose 1-phosphate => dTDP-glucose. dTTP + D-Glucose 1-phosphate <=> Diphosphate + dTDP-glucose (R02328, EC 2.7.7.24). Catalysed by glucose-1-phosphate thymidylyltransferase: T303_07165.
- UDP-L-arabinose <=> UDP-L-arabinofuranose (R09009, EC 5.4.99.9). Catalysed by UDP-galactopyranose mutase: T303_06336.
- D-Mannose => D-Mannose 6-phosphate. Protein N(pi)-phospho-L-histidine + D-Mannose <=> Protein histidine + D-Mannose 6-phosphate (R02630, EC 2.7.1.191). Catalysed by mannose PTS system EIIAB component: T303_02805; mannose PTS system EIIC component: T303_02800; mannose PTS system EIID component: T303_02795.
- D-Fructose => D-Fructose 6-phosphate. ATP + D-Fructose <=> ADP + D-Fructose 6-phosphate (R00760, EC 2.7.1.4). Catalysed by fructokinase: T303_09500.

Modules complete in this genome
- UDP-Glc biosynthesis, Glc => UDP-Glc (M00549)
- UDP-Gal biosynthesis, Gal => UDP-Gal (M00554)
- UDP-GlcNAc biosynthesis, prokaryotes, Fru-6P => UDP-GlcNAc (M00909)
- UDP-MurNAc biosynthesis, Fru-6P => UDP-MurNAc (M00995)
- UDP-Galf biosynthesis, UDP-Glc => UDP-Galf (M01004)
